AGORA2 Escherichia coli 99 0816: Pentose phosphate pathway
Organism: Escherichia coli 99 0816
27 reactions and 36 genes.

1. 5-dehydro-D-gluconate reductase, EC 1.1.1.69
   5-Dehydro-D-gluconate + proton + Nicotinamide adenine dinucleotide phosphate - reduced <-> D-gluconate + Nicotinamide adenine dinucleotide phosphate  (cytosol)

2. gluconokinase, EC 2.7.1.12
   ATP + D-gluconate -> 6-Phospho-D-gluconate + ADP + proton  (cytosol)
   Genes: (WP_000108330.1 or BC70_RS05195) or (BC70_RS05195 or WP_000108330.1)

3. 6-phosphogluconate dehydratase, EC 4.2.1.12
   6-Phospho-D-gluconate -> 2-Dehydro-3-deoxy-D-gluconate 6-phosphate + Water  (cytosol)
   Genes: 1005430.3.2251_2.peg

4. 2-dehydro-3-deoxy-phosphogluconate aldolase, EC 4.1.2.14
   2-Dehydro-3-deoxy-D-gluconate 6-phosphate -> Glyceraldehyde 3-phosphate + Pyruvate  (cytosol)

5. 2-Deoxy-D-ribose-5-phosphate acetaldehyde-lyase, EC 4.1.2.4
   2-deoxy-D-ribose 5-phosphate(2-) <-> Acetaldehyde + Glyceraldehyde 3-phosphate  (cytosol)
   Genes: BC70_RS00340

6. Transaldolase, EC 2.2.1.2
   Glyceraldehyde 3-phosphate + Sedoheptulose 7-phosphate <-> D-Erythrose 4-phosphate + D-Fructose 6-phosphate  (cytosol)
   Genes: 1005430.3.3139_41.peg or 1005430.3.5144_41.peg

7. Sedoheptulose 1,7-bisphosphate D-glyceraldehyde-3-phosphate-lyase, EC 4.1.2.13
   Sedoheptulose 1,7-bisphosphate <-> Dihydroxyacetone phosphate + D-Erythrose 4-phosphate  (cytosol)
   Genes: (BC70_RS29370 or BC70_RS01150) or BC70_RS11730 or WP_000440775.1

8. Transketolase, EC 2.2.1.1
   D-Erythrose 4-phosphate + D-xylulose 5-phosphate(2-) <-> D-Fructose 6-phosphate + Glyceraldehyde 3-phosphate  (cytosol)
   Genes: 1005430.3.3140_42.peg or 1005430.3.4922_42.peg

9. D-xylulose-5-phosphate:thiamin diphosphate glycolaldehydetransferase
   proton + Thiamine diphosphate + D-xylulose 5-phosphate(2-) <-> alpha,beta-Dihydroxyethyl-ThDP + Glyceraldehyde 3-phosphate  (cytosol)
   Genes: WP_001685365.1

10. Transketolase, EC 2.2.1.1
   alpha-D-Ribose 5-phosphate + D-xylulose 5-phosphate(2-) <-> Glyceraldehyde 3-phosphate + Sedoheptulose 7-phosphate  (cytosol)
   Genes: 1005430.3.3140_42.peg or 1005430.3.4922_42.peg

11. ATPSedoheptulose 7-phosphate 1-phosphotransferase, EC 2.7.1.11
   ATP + Sedoheptulose 7-phosphate -> ADP + proton + Sedoheptulose 1,7-bisphosphate  (cytosol)
   Genes: BC70_RS02370

12. Phosphogluconate Dehydrogenase, EC 1.1.1.351, 1.1.1.44
   6-Phospho-D-gluconate + Nicotinamide adenine dinucleotide phosphate -> Carbon dioxide + Nicotinamide adenine dinucleotide phosphate - reduced + D-ribulose 5-phosphate(2-)  (cytosol)
   Genes: 1005430.3.2576_18.peg

13. Ribulose 5-Phosphate 3-Epimerase, EC 5.1.3.1
   D-ribulose 5-phosphate(2-) <-> D-xylulose 5-phosphate(2-)  (cytosol)
   Genes: BC70_RS05490 or WP_000816280.1

14. Ribose-5-Phosphate Isomerase, EC 5.3.1.6
   alpha-D-Ribose 5-phosphate <-> D-ribulose 5-phosphate(2-)  (cytosol)

15. Deoxyribokinase, EC 2.7.1.15
   ATP + 2-deoxy-D-ribose -> 2-deoxy-D-ribose 5-phosphate(2-) + ADP + proton  (cytosol)
   Genes: WP_001300603.1 or BC70_RS03335 or WP_000621641.1

16. 2-Deoxy-D-Ribose 1-Phosphate 1, 5-Phosphomutase Ec:5.4.2.7
   2-Deoxy-D-ribose 1-phosphate <-> 2-deoxy-D-ribose 5-phosphate(2-)  (cytosol)
   Genes: (BC70_RS00330 or WP_000816471.1) or BC70_RS18110

17. glucose 6-phosphate dehydrogenase
   D-Glucose 6-phosphate + Nicotinamide adenine dinucleotide phosphate -> 6-phospho-D-glucono-1,5-lactone + proton + Nicotinamide adenine dinucleotide phosphate - reduced  (cytosol)
   Genes: BC70_RS13490 or WP_000301737.1

18. 6-Phosphogluconolactonase, EC 3.1.1.31
   6-phospho-D-glucono-1,5-lactone + Water -> 6-Phospho-D-gluconate + proton  (cytosol)
   Genes: 1005430.3.851_32.peg

19. Glucose dehydrogenase (ubiquinone-8 as acceptor), periplasmatic
   D-glucose [periplasm] + Water [periplasm] + Ubiquinone-8 [cytosol] -> D-gluconate [periplasm] + proton [periplasm] + Ubiquinol-8 [cytosol]

20. ATP:Sedoheptulose 1-Phosphotransferase, EC 2.7.1.3
   Sedoheptulose + ATP <-> Sedoheptulose 1-phosphate + ADP + proton  (cytosol)
   Genes: BC70_RS22565

21. L-idonate 5-dehydrogenase, EC 1.1.1.264
   5-Dehydro-D-gluconate + proton + Nicotinamide adenine dinucleotide - reduced <-> L-Idonate + Nicotinamide adenine dinucleotide  (cytosol)

22. Phosphopentomutase, EC 5.4.2.-, 5.4.2.2, 5.4.2.7
   alpha-D-Ribose 1-phosphate <-> alpha-D-Ribose 5-phosphate  (cytosol)
   Genes: (WP_000816471.1 or BC70_RS00330) or (WP_000775783.1 or BC70_RS15850) or BC70_RS18110

23. Phosphoribosylpyrophosphate Synthetase, EC 2.7.6.1
   ATP + alpha-D-Ribose 5-phosphate <-> AMP + proton + 5-Phospho-alpha-D-ribose 1-diphosphate  (cytosol)
   Genes: WP_001298109.1 or BC70_RS16530

24. Ribokinase, EC 2.7.1.15
   ATP + D-ribose -> ADP + proton + alpha-D-Ribose 5-phosphate  (cytosol)
   Genes: WP_001300603.1 or BC70_RS03335 or WP_000621641.1

25. D-Ribulokinase, EC 2.7.1.47
   ATP + D-ribulose -> ADP + proton + D-ribulose 5-phosphate(2-)  (cytosol)
   Genes: (WP_000951872.1 or BC70_RS23250) or (BC70_RS11695 or WP_001195634.1)

26. L-ribulokinase (L-ribulose), EC 2.7.1.16
   ATP + L-Ribulose -> ADP + proton + L-Ribulose 5-phosphate  (cytosol)
   Genes: WP_000951872.1 or BC70_RS23250

27. Xylulokinase, EC 2.7.1.17
   ATP + D-xylulose -> ADP + proton + D-xylulose 5-phosphate(2-)  (cytosol)
   Genes: BC70_RS04480